Pathway: Teichoic acid biosynthesis - Yersinia pestis El Dorado
KEGG pathway ypl00552
Organism: Yersinia pestis El Dorado (Prokaryotes > Bacteria > Enterobacteria > Yersinia)
Genes are placed on KEGG's reference pathway by orthology. The organism may not use every step.
Class: Metabolism > Glycan biosynthesis and metabolism

[Reactions]
* di-trans,poly-cis-Undecaprenyl diphosphate => di-trans,poly-cis-Undecaprenyl phosphate. di-trans,poly-cis-Undecaprenyl diphosphate + H2O <=> di-trans,poly-cis-Undecaprenyl phosphate + Orthophosphate (R05627, EC 3.6.1.27). Catalysed by undecaprenyl-diphosphatase: uppP (CH46_269); undecaprenyl-diphosphatase: CH46_3805.
* UDP-N-acetyl-D-glucosamine + di-trans,poly-cis-Undecaprenyl phosphate => N-Acetyl-alpha-D-glucosaminyl-diphospho-ditrans,octacis-undecaprenol. UDP-N-acetyl-D-glucosamine + di-trans,poly-cis-Undecaprenyl phosphate <=> N-Acetyl-alpha-D-glucosaminyl-diphospho-ditrans,octacis-undecaprenol + UMP (R12859, EC 2.7.8.33). Catalysed by UDP-GlcNAc:undecaprenyl-phosphate/decaprenyl-phosphate GlcNAc-1-phosphate transferase: wecA (CH46_1195).
